One subsystem of 196620.5 (emmamglass/PATHGENN), a genome-scale metabolic model of Staphylococcus aureus subsp. aureus MW2: 3 reactions and 1 gene.
The model file names no subsystems; reactions are grouped by the subsystem or pathway that their identifiers have in BiGG, VMH, KEGG or MetaCyc, so a group may be only a fragment of its pathway.
Identifiers like sam:MW0207 are KEGG genes, often of other species, which seem to stand in for this genome's matching genes.

1. rxn07689, EC 2.3.1.16
   (+)-7-Isojasmonic acid CoA + Acetyl-CoA <=> 3-Oxo-OPC4-CoA + CoA  (cytosol)
   Genes: sam:MW0207

2. rxn07681, EC 2.3.1.16
   OPC6-CoA + Acetyl-CoA <=> 3-Oxo-OPC8-CoA + CoA  (cytosol)
   Genes: sam:MW0207

3. rxn07685, EC 2.3.1.16
   OPC4-CoA + Acetyl-CoA <=> 3-Oxo-OPC6-CoA + CoA  (cytosol)
   Genes: sam:MW0207

Subsystem: alpha-Linolenic acid metabolism